Pathway: Lipoic acid metabolism - Ralstonia pseudosolanacearum FQY_4
KEGG pathway rse00785
Organism: Ralstonia pseudosolanacearum FQY_4 (Prokaryotes > Bacteria > Betaproteobacteria > Ralstonia)
Derived from the reference map by orthology, which does not show that the pathway is active here.
Class: Metabolism > Metabolism of cofactors and vitamins

Pyruvate oxidation, pyruvate => acetyl-CoA (module M00307, complete in this genome)
(1) Pyruvate + Thiamin diphosphate => 2-(alpha-Hydroxyethyl)thiamine diphosphate. Pyruvate + Thiamin diphosphate <=> 2-(alpha-Hydroxyethyl)thiamine diphosphate + CO2 (R00014, EC 1.2.4.1). Catalysed by pyruvate dehydrogenase E1 component: F504_1740.
(2) 2-(alpha-Hydroxyethyl)thiamine diphosphate + Enzyme N6-(lipoyl)lysine <=> [Dihydrolipoyllysine-residue acetyltransferase] S-acetyldihydrolipoyllysine + Thiamin diphosphate (R03270, EC 1.2.4.1). Catalysed by pyruvate dehydrogenase E1 component: F504_1740.
(3) [Dihydrolipoyllysine-residue acetyltransferase] S-acetyldihydrolipoyllysine => Acetyl-CoA + Enzyme N6-(dihydrolipoyl)lysine. Acetyl-CoA + Enzyme N6-(dihydrolipoyl)lysine <=> CoA + [Dihydrolipoyllysine-residue acetyltransferase] S-acetyldihydrolipoyllysine (R02569, EC 2.3.1.12). Catalysed by pyruvate dehydrogenase E2 component (dihydrolipoyllysine-residue acetyltransferase): F504_1739.
  Alternative to steps 1-3: Pyruvate => Acetyl-CoA. Pyruvate + CoA + NAD+ <=> Acetyl-CoA + CO2 + NADH + H+ (R00209, EC 1.2.1.104). Catalysed by pyruvate dehydrogenase E1 component: F504_1740; dihydrolipoyl dehydrogenase: F504_1300, F504_1737; pyruvate dehydrogenase E2 component (dihydrolipoyllysine-residue acetyltransferase): F504_1739.
(4) Enzyme N6-(dihydrolipoyl)lysine <=> Enzyme N6-(lipoyl)lysine. Enzyme N6-(dihydrolipoyl)lysine + NAD+ <=> Enzyme N6-(lipoyl)lysine + NADH + H+ (R07618, EC 1.8.1.4). Catalysed by dihydrolipoyl dehydrogenase: F504_1300, F504_1737.

Lipoic acid biosynthesis, plants and bacteria, octanoyl-ACP => dihydrolipoyl-E2/H (module M00881, complete in this genome)
(1) Octanoyl-[acp] => [Lipoyl-carrier protein E2]-N6-octanoyl-L-lysine. Octanoyl-[acp] + Lipoyl-carrier protein E2 <=> [Lipoyl-carrier protein E2]-N6-octanoyl-L-lysine + Acyl-carrier protein (R12427, EC 2.3.1.181). Catalysed by lipoyl(octanoyl) transferase: F504_344.
(2) [Lipoyl-carrier protein E2]-N6-octanoyl-L-lysine => Enzyme N6-(dihydrolipoyl)lysine. [Lipoyl-carrier protein E2]-N6-octanoyl-L-lysine + [Fe-S] cluster scaffold protein carrying a [4Fe-4S]2+ cluster + 2 S-Adenosyl-L-methionine + 2 Reduced [2Fe-2S] ferredoxin + 8 H+ <=> Enzyme N6-(dihydrolipoyl)lysine + [Fe-S] cluster scaffold protein + 2 Hydrogen sulfide + 4 Fe2+ + 2 L-Methionine + 2 5'-Deoxyadenosine + 2 Oxidized [2Fe-2S] ferredoxin (R12423, EC 2.8.1.8). Catalysed by lipoyl synthase: F504_343.
(3) From the substrate of step 1: Octanoyl-[acp] => [Glycine cleavage system H]-N6-octanoyl-L-lysine. Octanoyl-[acp] + Glycine cleavage system H <=> [Glycine cleavage system H]-N6-octanoyl-L-lysine + Acyl-carrier protein (R12428, EC 2.3.1.181). Catalysed by lipoyl(octanoyl) transferase: F504_344.
(4) [Glycine cleavage system H]-N6-octanoyl-L-lysine => Dihydrolipoylprotein. [Glycine cleavage system H]-N6-octanoyl-L-lysine + [Fe-S] cluster scaffold protein carrying a [4Fe-4S]2+ cluster + 2 S-Adenosyl-L-methionine + 2 Reduced [2Fe-2S] ferredoxin + 8 H+ <=> Dihydrolipoylprotein + [Fe-S] cluster scaffold protein + 2 Hydrogen sulfide + 4 Fe2+ + 2 L-Methionine + 2 5'-Deoxyadenosine + 2 Oxidized [2Fe-2S] ferredoxin (R12424, EC 2.8.1.8). Catalysed by lipoyl synthase: F504_343.

Glycine cleavage system (module M00621, complete in this genome)
(1) Glycine + Lipoylprotein <=> [Protein]-S8-aminomethyldihydrolipoyllysine + CO2 (R03425, EC 1.4.4.2). Catalysed by glycine cleavage system P protein (glycine dehydrogenase): F504_3342.
(2) [Protein]-S8-aminomethyldihydrolipoyllysine + Tetrahydrofolate <=> Dihydrolipoylprotein + 5,10-Methylenetetrahydrofolate + Ammonia (R04125, EC 2.1.2.10). Catalysed by glycine cleavage system T protein (aminomethyltransferase): F504_3340.
(3) Dihydrolipoylprotein <=> Lipoylprotein. Dihydrolipoylprotein + NAD+ <=> Lipoylprotein + NADH + H+ (R03815, EC 1.8.1.4). Catalysed by dihydrolipoyl dehydrogenase: F504_1300, F504_1737.
(4) From the substrate of step 2: Glycine + Tetrahydrofolate => Ammonia + 5,10-Methylenetetrahydrofolate. Glycine + Tetrahydrofolate + NAD+ <=> 5,10-Methylenetetrahydrofolate + Ammonia + CO2 + NADH + H+ (R01221, EC 1.4.1.27). Catalysed by glycine cleavage system P protein (glycine dehydrogenase): F504_3342; dihydrolipoyl dehydrogenase: F504_1300, F504_1737; glycine cleavage system T protein (aminomethyltransferase): F504_3340; glycine cleavage system H protein: F504_3341.

Further reactions
  Links Enzyme N6-(dihydrolipoyl)lysine + 2-Methylpropanoyl-CoA and [Dihydrolipoyllysine-residue (2-methylpropanoyl)transferase] S-(2-methylpropanoyl)dihydrolipoyllysine. 2-Methylpropanoyl-CoA + Enzyme N6-(dihydrolipoyl)lysine <=> CoA + [Dihydrolipoyllysine-residue (2-methylpropanoyl)transferase] S-(2-methylpropanoyl)dihydrolipoyllysine (R02662, EC 2.3.1.168). Catalysed by 2-oxoisovalerate dehydrogenase E2 component (dihydrolipoyl transacylase): F504_1590.
  Links Enzyme N6-(dihydrolipoyl)lysine + (S)-2-Methylbutanoyl-CoA and [Dihydrolipoyllysine-residue (2-methylpropanoyl)transferase] S-(2-methylbutanoyl)dihydrolipoyllysine. (S)-2-Methylbutanoyl-CoA + Enzyme N6-(dihydrolipoyl)lysine <=> CoA + [Dihydrolipoyllysine-residue (2-methylpropanoyl)transferase] S-(2-methylbutanoyl)dihydrolipoyllysine (R03174, EC 2.3.1.168). Catalysed by 2-oxoisovalerate dehydrogenase E2 component (dihydrolipoyl transacylase): F504_1590.
  Links Enzyme N6-(dihydrolipoyl)lysine + 3-Methylbutanoyl-CoA and [Dihydrolipoyllysine-residue (2-methylpropanoyl)transferase] S-(3-methylbutanoyl)dihydrolipoyllysine. 3-Methylbutanoyl-CoA + Enzyme N6-(dihydrolipoyl)lysine <=> CoA + [Dihydrolipoyllysine-residue (2-methylpropanoyl)transferase] S-(3-methylbutanoyl)dihydrolipoyllysine (R04097, EC 2.3.1.168). Catalysed by 2-oxoisovalerate dehydrogenase E2 component (dihydrolipoyl transacylase): F504_1590.
  2-Oxoglutarate + Thiamin diphosphate => 3-Carboxy-1-hydroxypropyl-ThPP. 2-Oxoglutarate + Thiamin diphosphate <=> 3-Carboxy-1-hydroxypropyl-ThPP + CO2 (R00621, EC 1.2.4.2). Catalysed by 2-oxoglutarate dehydrogenase E1 component: F504_1298, F504_4820.
  3-Carboxy-1-hydroxypropyl-ThPP + Enzyme N6-(lipoyl)lysine <=> [Dihydrolipoyllysine-residue succinyltransferase] S-succinyldihydrolipoyllysine + Thiamin diphosphate (R03316, EC 1.2.4.2). Catalysed by 2-oxoglutarate dehydrogenase E1 component: F504_1298, F504_4820.
  Links Thiamin diphosphate + 3-Methyl-2-oxobutanoic acid and 2-Methyl-1-hydroxypropyl-ThPP. 3-Methyl-2-oxobutanoic acid + Thiamin diphosphate <=> 2-Methyl-1-hydroxypropyl-ThPP + CO2 (R07599, EC 1.2.4.4). Catalysed by 2-oxoisovalerate dehydrogenase E1 component subunit alpha: F504_1592; 2-oxoisovalerate dehydrogenase E1 component subunit beta: F504_1591.
  Links 2-Methyl-1-hydroxypropyl-ThPP + Enzyme N6-(lipoyl)lysine and Thiamin diphosphate + [Dihydrolipoyllysine-residue (2-methylpropanoyl)transferase] S-(2-methylpropanoyl)dihydrolipoyllysine. 2-Methyl-1-hydroxypropyl-ThPP + Enzyme N6-(lipoyl)lysine <=> [Dihydrolipoyllysine-residue (2-methylpropanoyl)transferase] S-(2-methylpropanoyl)dihydrolipoyllysine + Thiamin diphosphate (R07600, EC 1.2.4.4). Catalysed by 2-oxoisovalerate dehydrogenase E1 component subunit alpha: F504_1592; 2-oxoisovalerate dehydrogenase E1 component subunit beta: F504_1591.
  Links Thiamin diphosphate + 4-Methyl-2-oxopentanoate and 3-Methyl-1-hydroxybutyl-ThPP. 4-Methyl-2-oxopentanoate + Thiamin diphosphate <=> 3-Methyl-1-hydroxybutyl-ThPP + CO2 (R07601, EC 1.2.4.4). Catalysed by 2-oxoisovalerate dehydrogenase E1 component subunit alpha: F504_1592; 2-oxoisovalerate dehydrogenase E1 component subunit beta: F504_1591.
  Links 3-Methyl-1-hydroxybutyl-ThPP + Enzyme N6-(lipoyl)lysine and Thiamin diphosphate + [Dihydrolipoyllysine-residue (2-methylpropanoyl)transferase] S-(3-methylbutanoyl)dihydrolipoyllysine. 3-Methyl-1-hydroxybutyl-ThPP + Enzyme N6-(lipoyl)lysine <=> [Dihydrolipoyllysine-residue (2-methylpropanoyl)transferase] S-(3-methylbutanoyl)dihydrolipoyllysine + Thiamin diphosphate (R07602, EC 1.2.4.4). Catalysed by 2-oxoisovalerate dehydrogenase E1 component subunit alpha: F504_1592; 2-oxoisovalerate dehydrogenase E1 component subunit beta: F504_1591.
  Links Thiamin diphosphate + (S)-3-Methyl-2-oxopentanoic acid and 2-Methyl-1-hydroxybutyl-ThPP. (S)-3-Methyl-2-oxopentanoic acid + Thiamin diphosphate <=> 2-Methyl-1-hydroxybutyl-ThPP + CO2 (R07603, EC 1.2.4.4). Catalysed by 2-oxoisovalerate dehydrogenase E1 component subunit alpha: F504_1592; 2-oxoisovalerate dehydrogenase E1 component subunit beta: F504_1591.
  Links 2-Methyl-1-hydroxybutyl-ThPP + Enzyme N6-(lipoyl)lysine and Thiamin diphosphate + [Dihydrolipoyllysine-residue (2-methylpropanoyl)transferase] S-(2-methylbutanoyl)dihydrolipoyllysine. 2-Methyl-1-hydroxybutyl-ThPP + Enzyme N6-(lipoyl)lysine <=> [Dihydrolipoyllysine-residue (2-methylpropanoyl)transferase] S-(2-methylbutanoyl)dihydrolipoyllysine + Thiamin diphosphate (R07604, EC 1.2.4.4). Catalysed by 2-oxoisovalerate dehydrogenase E1 component subunit alpha: F504_1592; 2-oxoisovalerate dehydrogenase E1 component subunit beta: F504_1591.
  [Dihydrolipoyllysine-residue succinyltransferase] S-glutaryldihydrolipoyllysine => Enzyme N6-(dihydrolipoyl)lysine + Glutaryl-CoA. Glutaryl-CoA + Enzyme N6-(dihydrolipoyl)lysine <=> CoA + [Dihydrolipoyllysine-residue succinyltransferase] S-glutaryldihydrolipoyllysine (R02571, EC 2.3.1.61). Catalysed by 2-oxoglutarate dehydrogenase E2 component (dihydrolipoamide succinyltransferase): F504_1299.
  [Dihydrolipoyllysine-residue succinyltransferase] S-succinyldihydrolipoyllysine => Succinyl-CoA + Enzyme N6-(dihydrolipoyl)lysine. Succinyl-CoA + Enzyme N6-(dihydrolipoyl)lysine <=> CoA + [Dihydrolipoyllysine-residue succinyltransferase] S-succinyldihydrolipoyllysine (R02570, EC 2.3.1.61). Catalysed by 2-oxoglutarate dehydrogenase E2 component (dihydrolipoamide succinyltransferase): F504_1299.

Modules complete in this genome
  Glycine cleavage system (M00621)
  Pyruvate oxidation, pyruvate => acetyl-CoA (M00307)
  Lipoic acid biosynthesis, plants and bacteria, octanoyl-ACP => dihydrolipoyl-E2/H (M00881)
